# Mismatch repair - Staphylococcus schleiferi 1360-13
KEGG pathway ssch03430
Organism: Staphylococcus schleiferi 1360-13 (Prokaryotes > Bacteria > Bacilli > Staphylococcus)
The steps and any description are KEGG's general ones. This genome's genes are matched to them by orthology.
Class: Genetic Information Processing > Replication and repair

[Genes]
- LH95_07230: DNA mismatch repair protein MutS [K03555]
- LH95_08030: recombination and DNA strand exchange inhibitor protein [K07456]
- LH95_07225: DNA mismatch repair protein MutL [K03572]
- LH95_04185: ATP-dependent DNA helicase PcrA [K03657; EC 5.6.2.4]
- LH95_06160: exodeoxyribonuclease VII large subunit [K03601; EC 3.1.11.6]
- LH95_06165: exodeoxyribonuclease VII small subunit [K03602; EC 3.1.11.6]
- LH95_05590: single-stranded-DNA exonuclease [K07462; EC 3.1.-.-]
- LH95_11425: single-stranded DNA-binding protein [K03111]
- LH95_03635: single-stranded DNA-binding protein [K03111]
- LH95_05320: DNA polymerase III subunit alpha [K02337; EC 2.7.7.7]
- polC (LH95_07460): DNA polymerase III PolC [K03763; EC 2.7.7.7]
- LH95_00010: DNA polymerase III subunit beta [K02338; EC 2.7.7.7]
- LH95_10955: DNA polymerase III subunit gamma/tau [K02343; EC 2.7.7.7]
- LH95_05820: DNA polymerase III subunit delta [K02340; EC 2.7.7.7]
- LH95_10905: DNA polymerase III subunit delta' [K02341; EC 2.7.7.7]
- LH95_04250: DNA polymerase III subunit epsilon [K02342; EC 2.7.7.7]
- ligA (LH95_04190): NAD-dependent DNA ligase LigA [K01972; EC 6.5.1.2]
